One subsystem of AGORA2 Acinetobacter baumannii OIFC099, a genome-scale metabolic model of Acinetobacter baumannii OIFC099, version 2.01: 7 reactions and 9 genes.

reaction | equation | compartment | EC | gene rule | PMID
N-acetylglutamate synthase | Acetyl-CoA + L-glutamate => N-acetyl-L-glutamate(2-) + CoA + H+ | cytosol | 2.3.1.1 | 903930.3.1334_19_1.peg or 903930.3.1334_19_1.peg or 903930.3.2426_1.peg or 903930.3.2935_1.peg | -
Acetylornithine deacetylase, reversible | N(2)-acetyl-L-ornithine + H2O <=> Acetate + Ornithine | cytosol | 3.5.1.14, 3.5.1.16 | 903930.3.2779_8.peg or 903930.3.603_10.peg or 903930.3.96_10.peg or 903930.3.998_14.peg | -
ornithine carbamoyltransferase | Carbamoyl phosphate + Ornithine <=> L-citrulline + H+ + phosphate | cytosol | 2.1.3.3 | 903930.3.420_21.peg | -
Ornithine Decarboxylase | H+ + Ornithine => CO2 + Putrescine | cytosol | 4.1.1.17 | - | -
Spermidine Synthase | S-Adenosylmethioninamine + Putrescine => 5-Methylthioadenosine + H+ + Spermidine | cytosol | 2.5.1.16 | - | -
N-acetyl-g-glutamyl-phosphate reductase | 2-acetamido-5-oxopentanoate + NADP+ + phosphate <=> N-acetyl-L-gamma-glutamyl phosphate(3-) + H+ + NADPH | cytosol | 1.2.1.38 | 903930.3.1755.peg | -
L-Glutamate 5-Semialdehyde Dehydratase (Spontaneous) | L-Glutamate 5-semialdehyde => 1-Pyrroline-5-carboxylate + H2O + H+ | cytosol | - | - | -

Genes: 903930.3.1334_19_1.peg, 903930.3.2426_1.peg, 903930.3.2935_1.peg, 903930.3.2779_8.peg, 903930.3.603_10.peg, 903930.3.96_10.peg, 903930.3.998_14.peg, 903930.3.1755.peg, 903930.3.420_21.peg

Subsystem: Urea cycle